Metabolite Repair in an organism or community that the file does not name
Subsystem of SRR9222150.asm1 (Gibbons-Lab/2021_microbiome_course_data), a genome-scale metabolic model of an organism or community that the file does not name. It holds 8 reactions and 2 genes.
The model file names no subsystems; reactions are grouped by the subsystem or pathway that their identifiers have in BiGG, VMH, KEGG or MetaCyc, so a group may be only a fragment of its pathway.

- H2O + NADH → (R)-NADHX in the cytosol. NADH hydratase, encoded by k141_72_11 (can also be spontaneous).
- Adenosine 5'-(3-{5-[(2S)-5-carbamoyl-2-hydroxy-3,4-dihydropyridin-1-yl]-5-deoxy-?-D-ribofuranosyl} dihydrogen diphosphate) ⇌ (R)-NADHX in the cytosol. NADHX epimerase, encoded by k141_137_3.
- H2O + NADH → Adenosine 5'-(3-{5-[(2S)-5-carbamoyl-2-hydroxy-3,4-dihydropyridin-1-yl]-5-deoxy-?-D-ribofuranosyl} dihydrogen diphosphate) in the cytosol. NADH hydratase, encoded by k141_72_11 (can also be spontaneous).
- ADP + Adenosine 5'-(3-{5-[(2S)-5-carbamoyl-2-hydroxy-3,4-dihydropyridin-1-yl]-5-deoxy-?-D-ribofuranosyl} dihydrogen diphosphate) → AMP + H+ + NADH + Phosphate in the cytosol. NADHX dehydratase, encoded by k141_137_3.
- H2O + NADPH → (R)-NADPHX in the cytosol. NADPH hydratase, encoded by k141_72_11 (can also be spontaneous).
- (R)-NADPHX ⇌ (S)-NADPHX in the cytosol. NADPHX epimerase, encoded by k141_137_3.
- ADP + (S)-NADPHX → AMP + H+ + NADPH + Phosphate in the cytosol. NADPHX dehydratase, encoded by k141_137_3.
- H2O + NADPH → (S)-NADPHX in the cytosol. NADPH hydratase, encoded by k141_72_11 (can also be spontaneous).